Organism: Escherichia coli K-12 MG1655
Source: ECMDB

Reactions of these enzymes among the pathway's metabolites:
1. Dihydroxyacetone phosphate + Hydrogen Ion + NADPH => NADP + Glycerol 3-phosphate; enzyme: Glycerol-3-phosphate dehydrogenase [NAD(P)+] (gpsA)
2. DG(19:1(9Z)/18:1(9Z)/0:0) + Hydrogen Ion + Cytidine triphosphate => Pyrophosphate + CDP-DG(19:1(9Z)/18:1(9Z)); enzyme: Phosphatidate cytidylyltransferase (cdsA)
3. CDP-DG(19:1(9Z)/18:1(9Z)) + Glycerol 3-phosphate => Hydrogen Ion + Cytidine monophosphate + PGP(18:1(9Z)/18:1(9Z)); enzyme: CDP-diacylglycerol--glycerol-3-phosphate 3-phosphatidyltransferase (pgsA)
4. 2 PGP(18:1(9Z)/16:1(9Z)) + Water => 2 PG(18:1(9Z)/16:1(9Z)) + Phosphate; enzyme: Phosphatidylglycerophosphatase A (pgpA), Phosphatidylglycerophosphatase B (pgpB)
5. PS(14:0/16:1(9Z)) + Hydrogen Ion => Carbon dioxide + PE(14:0/16:1(9Z)); enzyme: Phosphatidylserine decarboxylase proenzyme (psd)
6. PE(14:0/16:1(9Z)) + PG(18:1(9Z)/16:1(9Z)) => Ethanolamine + CL(18:1(9Z)/16:1(9Z)/14:0/16:1(9Z)); enzyme: Cardiolipin synthase C (clsC)

Proteins:
1-acyl-sn-glycerol-3-phosphate acyltransferase (plsC, b3018, P26647); Acyl carrier protein (acpP, b1094, P0A6A8); CDP-diacylglycerol--glycerol-3-phosphate 3-phosphatidyltransferase (pgsA, b1912, P0ABF8); CDP-diacylglycerol--serine O-phosphatidyltransferase (pssA, b2585, P23830); Cardiolipin synthase C (clsC, b1046, P75919); Glycerol-3-phosphate acyltransferase (plsB, b4041, P0A7A7); Glycerol-3-phosphate dehydrogenase [NAD(P)+] (gpsA, b3608, P0A6S7); Phosphatidate cytidylyltransferase (cdsA, b0175, P0ABG1); Phosphatidylglycerophosphatase A (pgpA, b0418, P18200); Phosphatidylglycerophosphatase B (pgpB, b1278, P0A924); Phosphatidylserine decarboxylase proenzyme (psd, b4160, P0A8K1)

Metabolites:
CDP-DG(19:1(9Z)/18:1(9Z)); CL(18:1(9Z)/16:1(9Z)/14:0/16:1(9Z)); Carbon dioxide; Coenzyme A; Cytidine monophosphate; Cytidine triphosphate; DG(19:1(9Z)/18:1(9Z)/0:0); Dihydroxyacetone phosphate; Ethanolamine; Glycerol 3-phosphate; Hydrogen ion; L-Serine; LPA(18:1(9Z)/0:0); NADP; NADPH; Octadecenoyl-CoA (N-C18:1CoA); PE(14:0/16:1(9Z)); PG(18:1(9Z)/16:1(9Z)); PGP(18:1(9Z)/16:1(9Z)); PGP(18:1(9Z)/18:1(9Z)); PS(14:0/16:1(9Z)); PS(19:iso/18:1(9Z)); Phosphate; Pyrophosphate; Stearoyl-CoA; Water

Pathway: phospholipid biosynthesis (CL(18:1(9Z)/16:1(9Z)/14:0/16:1(9Z))) (PW001607)